EMBL GEMs Bacillus massilioanorexius AP8: Methylglyoxal Metabolism
Organism: Bacillus massilioanorexius AP8
3 reactions and 7 genes.
The model file names no subsystems; reactions are grouped by the subsystem or pathway that their identifiers have in BiGG, VMH, KEGG or MetaCyc, so a group may be only a fragment of its pathway.

reaction | equation | compartment | EC | gene rule | PMID
Hydroxyacylglutathione hydrolase | H2O + (R)-S-Lactoylglutathione -> Reduced glutathione + H+ + D-Lactate | cytosol | 3.1.2.6 | WP_019241478.1 or WP_019242553.1 or WP_019243846.1 | -
Methylglyoxal synthase | Dihydroxyacetone phosphate -> Methylglyoxal + Phosphate | cytosol | 4.2.3.3 | WP_019242000.1 or WP_019243691.1 (can also be spontaneous) | -
Aldose reductase (methylglyoxal) | H+ + Methylglyoxal + Nicotinamide adenine dinucleotide phosphate - reduced -> Acetol + Nicotinamide adenine dinucleotide phosphate | cytosol | 1.1.1.- | WP_019240564.1 or WP_019243286.1 | -